SRR9205718.asm1 (Gibbons-Lab/2021_microbiome_course_data): Fatty Acid Metabolism
Organism: an organism or community that the file does not name
40 reactions and 13 genes.
The model file names no subsystems; reactions are grouped by the subsystem or pathway that their identifiers have in BiGG, VMH, KEGG or MetaCyc, so a group may be only a fragment of its pathway.

1. 3 hydroxyacyl CoA dehydratase  3 hydroxy  4Z  decenyl CoA
   3 Hydroxy 4Z decenoyl CoA ⇌ 2 trans 4 cis decadienoyl CoA + H2O  (cytosol)
   Genes: k141_155_66

2. Linoleoyl-CoA hydrolase (18:2(9Z,12Z)), EC 3.1.2.2
   H2O + Linoleic coenzyme A → CoA + H+ + Linoleic acid (all cis C18:2) n-6  (cytosol)
   Rhea 40143, 40144; KEGG R08177; MetaNetX MNXR99136

3. Fatty acid  CoA ligase  tetradecenoate, EC 6.2.1.3
   ATP + CoA + Tetradecenoate (n-C14:1) → AMP + Diphosphate + Tetradecenoyl-CoA (n-C14:1CoA)  (cytosol)
   Genes: k141_158_171 or k141_164_351 or k141_16_344 or k141_16_421 or k141_67_38 or k141_86_57
   MetaNetX MNXR99148

4. Fatty acid  CoA ligase  hexanoate
   ATP + CoA + Hexanoate (n-C6:0) → AMP + Hexanoyl-CoA (n-C6:0CoA) + Diphosphate  (cytosol)
   Genes: k141_16_421

5. Fatty acid  CoA ligase  heptanoate transport via vectoral Co A coupling
   ATP [cytosol] + CoA [cytosol] + H+ [periplasm] + Heptanoate [periplasm] → AMP [cytosol] + H+ [cytosol] + Heptanoyl-COA [cytosol] + Diphosphate [cytosol]
   Genes: k141_16_421 or k141_67_269

6. Acyl CoA dehydrogenase  heptanoyl CoA
   FAD + Heptanoyl-COA + 2 H+ ⇌ FADH2 + Hep 2 enoyl CoA  (cytosol)

7. Fatty acid CoA thioesterase  heptanoate
   H2O + Heptanoyl-COA → CoA + H+ + Heptanoate  (cytosol)

8. Acyl-CoA synthetase (7:0)
   ATP + CoA + Heptanoate → AMP + Heptanoyl-COA + Diphosphate  (cytosol)
   Genes: k141_16_421 or k141_67_38

9. Fatty acid  CoA ligase  Phenyl decanoate transport via vectoral Co A coupling
   ATP [cytosol] + CoA [cytosol] + H+ [periplasm] + 10 Phenyldecanoic acid [periplasm] → AMP [cytosol] + H+ [cytosol] + Phenyl Decanoyl CoA Phe C100CoA [cytosol] + Diphosphate [cytosol]
   Genes: k141_16_421 or k141_67_269

10. Acyl CoA dehydrogenase  Phenyldecanoyl CoA
   FAD + Phenyl Decanoyl CoA Phe C100CoA + 2 H+ ⇌ FADH2 + Phenyl deca 2 enoyl CoA  (cytosol)
   Genes: k141_171_50

11. Fatty acid  CoA ligase  Phenyl pentanoate transport via vectoral Co A coupling
   ATP [cytosol] + CoA [cytosol] + H+ [periplasm] + 5 phenylvaleric acid [periplasm] → AMP [cytosol] + H+ [cytosol] + Diphosphate [cytosol] + Phenyl Pentanoyl CoA Phe C50CoA [cytosol]
   Genes: k141_16_421 or k141_67_269

12. Acyl CoA dehydrogenase  Phenylpentanoyl CoA
   FAD + Phenyl Pentanoyl CoA Phe C50CoA + 2 H+ ⇌ FADH2 + Phenyl pent 2 enoyl CoA  (cytosol)
   Genes: k141_171_50

13. Fatty acid  CoA ligase  Phenyl hexanoate transport via vectoral Co A coupling
   ATP [cytosol] + CoA [cytosol] + H+ [periplasm] + 6 Phenylhexanoic acid [periplasm] → AMP [cytosol] + H+ [cytosol] + Phenyl Hexanoyl CoA Phe C160CoA [cytosol] + Diphosphate [cytosol]
   Genes: k141_16_421 or k141_67_269

14. Acyl CoA dehydrogenase  Phenylhexanoyl CoA
   FAD + Phenyl Hexanoyl CoA Phe C160CoA + 2 H+ ⇌ FADH2 + Phenyl hexa 2 enoyl CoA  (cytosol)
   Genes: k141_171_50

15. Fatty acid  CoA ligase  Phenyl heptanoate transport via vectoral Co A coupling
   ATP [cytosol] + CoA [cytosol] + H+ [periplasm] + 7 Phenylheptanoic acid [periplasm] → AMP [cytosol] + H+ [cytosol] + Phenyl Heptanoyl CoA Phe C70CoA [cytosol] + Diphosphate [cytosol]
   Genes: k141_16_421 or k141_67_269

16. Acyl CoA dehydrogenase  Phenylheptanoyl CoA
   FAD + Phenyl Heptanoyl CoA Phe C70CoA + 2 H+ ⇌ FADH2 + Phenyl hepta 2 enoyl CoA  (cytosol)
   Genes: k141_171_50

17. Fatty acid  CoA ligase  Phenyl octanoate transport via vectoral Co A coupling
   ATP [cytosol] + CoA [cytosol] + H+ [periplasm] + 8 Phenyloctanoic acid [periplasm] → AMP [cytosol] + H+ [cytosol] + Phenyl Octanoyl CoA Phe C80CoA [cytosol] + Diphosphate [cytosol]
   Genes: k141_16_421 or k141_67_269

18. Acyl CoA dehydrogenase  Phenyloctanoyl CoA
   FAD + Phenyl Octanoyl CoA Phe C80CoA + 2 H+ ⇌ FADH2 + Phenyl octa 2 enoyl CoA  (cytosol)
   Genes: k141_171_50

19. Fatty acid  CoA ligase  Phenyl nonanoate transport via vectoral Co A coupling
   ATP [cytosol] + CoA [cytosol] + H+ [periplasm] + 9 Phenylnonanoic acid [periplasm] → AMP [cytosol] + H+ [cytosol] + Phenyl nonanoyl CoA Phe C90CoA [cytosol] + Diphosphate [cytosol]
   Genes: k141_16_421 or k141_67_269

20. Acyl CoA dehydrogenase  Phenylnonanoyl CoA
   FAD + Phenyl nonanoyl CoA Phe C90CoA + 2 H+ ⇌ FADH2 + Phenyl nona 2 enoyl CoA  (cytosol)
   Genes: k141_171_50

21. 3 hydroxyacyl CoA dehydrogenase  3 oxo  4Z  decenyl CoA
   3 Hydroxy 4Z decenoyl CoA + NAD+ → 3 oxo 4Z decenoyl CoA + H+ + NADH  (cytosol)

22. Palmitoyl Coenzyme A Hydrolase
   H2O + Vaccenyl coenzyme A → CoA + H+ + Vaccenic acid  (cytosol)

23. Malonyl-CoA Decarboxylase cytoplasmic, EC 4.1.1.9
   H+ + Malonyl CoA → Acetyl-CoA + CO2  (cytosol)
   Genes: k141_174_42 and k141_41_105
   Rhea 18781, 18782; KEGG R00233; MetaNetX MNXR101412

24. Fatty acid synthase  n C80   lumped reaction, EC 2.3.1.85
   Acetyl-CoA + 8 H+ + 3 Malonyl CoA + 6 NADPH → 3 CO2 + 4 CoA + 2 H2O + 6 NADP+ + Octanoate (n-C8:0)  (cytosol)
   Genes: k141_67_295
   MetaNetX MNXR99416

25. Fatty acid synthase  n C100, EC 2.3.1.85
   3 H+ + Malonyl CoA + 2 NADPH + Octanoate (n-C8:0) → CO2 + CoA + Decanoate (n-C10:0) + H2O + 2 NADP+  (cytosol)
   Genes: k141_67_295
   MetaNetX MNXR99382

26. Fatty acid synthase  n C120, EC 2.3.1.85
   Decanoate (n-C10:0) + 3 H+ + Malonyl CoA + 2 NADPH → CO2 + CoA + Dodecanoate (n-C12:0) + H2O + 2 NADP+  (cytosol)
   Genes: k141_67_295
   MetaNetX MNXR99386

27. Fatty acid synthase  n C140, EC 2.3.1.85
   Dodecanoate (n-C12:0) + 3 H+ + Malonyl CoA + 2 NADPH → CO2 + CoA + H2O + 2 NADP+ + Tetradecanoate (n-C14:0)  (cytosol)
   Genes: k141_40_3 or k141_67_295
   MetaNetX MNXR99390

28. Fatty acid oxidation (tetradecanoate)
   ATP + 7 CoA + 6 FAD + 6 H2O + 6 NAD+ + Tetradecanoate (n-C14:0) → 7 Acetyl-CoA + AMP + 6 FADH2 + 6 H+ + 6 NADH + Diphosphate  (cytosol)
   MetaNetX MNXR99245

29. Fatty acid synthase  n C160, EC 2.3.1.85
   3 H+ + Malonyl CoA + 2 NADPH + Tetradecanoate (n-C14:0) → CO2 + CoA + H2O + Hexadecanoate (n-C16:0) + 2 NADP+  (cytosol)
   Genes: k141_67_295
   MetaNetX MNXR99396

30. Fatty acid oxidation (n-C16:0)
   ATP + 8 CoA + 7 FAD + 7 H2O + Hexadecanoate (n-C16:0) + 7 NAD+ → 8 Acetyl-CoA + AMP + 7 FADH2 + 7 H+ + 7 NADH + Diphosphate  (cytosol)
   MetaNetX MNXR99257

31. Fatty acid synthase  n C180, EC 2.3.1.85
   3 H+ + Hexadecanoate (n-C16:0) + Malonyl CoA + 2 NADPH → CO2 + CoA + H2O + 2 NADP+ + Octadecanoate (n-C18:0)  (cytosol)
   Genes: k141_67_295
   MetaNetX MNXR99402

32. Fatty acid synthase  n C181
   4 H+ + Hexadecanoate (n-C16:0) + Malonyl CoA + 3 NADPH + O2 → CO2 + CoA + 3 H2O + 3 NADP+ + Octadecenoate (n-C18:1)  (cytosol)
   Genes: k141_67_295
   MetaNetX MNXR99406

33. FAO10
   ATP + 9 CoA + 7 FAD + 8 H2O + 8 NAD+ + Octadecenoate (n-C18:1) → 9 Acetyl-CoA + AMP + 7 FADH2 + 8 H+ + 8 NADH + Diphosphate  (cytosol)
   MetaNetX MNXR99246

34. Fatty acid synthase  n C161
   4 H+ + Malonyl CoA + 3 NADPH + O2 + Tetradecanoate (n-C14:0) → CO2 + CoA + 3 H2O + Hexadecenoate (n-C16:1) + 3 NADP+  (cytosol)
   Genes: k141_67_295
   MetaNetX MNXR99400

35. Long-Chain-Fatty-Acid Coenzyme A Ligase
   ATP + CoA + Dodecanoate (n-C12:0) → AMP + Dodecanoyl-CoA (n-C12:0CoA) + Diphosphate  (cytosol)
   Genes: k141_158_171 or k141_16_344 or k141_16_421 or k141_67_38 or k141_86_57

36. PLIPA1E160, EC 3.1.1.32
   H2O + Phosphatidylethanolamine (dihexadecanoyl, n-C16:0) → 2-Acyl-sn-glycero-3-phosphoethanolamine (n-C16:0) + H+ + Hexadecanoate (n-C16:0)  (cytosol)
   MetaNetX MNXR102977

37. Fatty acid CoA thioesterase  pentanoate
   H2O + Pentanoyl-CoA → CoA + H+ + Pentanoate  (cytosol)

38. Fatty acid  CoA ligase  pentanoate
   ATP + CoA + Pentanoate → AMP + Diphosphate + Pentanoyl-CoA  (cytosol)
   Genes: k141_16_421

39. Fatty acid CoA thioesterase  nonanoate
   H2O + Nonanoyl CoA → CoA + H+ + Nonanoate  (cytosol)

40. Fatty acid  CoA ligase  nonanoic acid
   ATP + CoA + Nonanoate → AMP + Nonanoyl CoA + Diphosphate  (cytosol)
   Genes: k141_16_421